output (mishakula-group/BioEMMA_article): PEPTIDOGLYCANSYN-PWY2
Organism: an organism or community that the file does not name
14 reactions and 12 genes.

- L-Glutamate <=> D-Glutamate in the cytosol. glutamate racemase (EC 5.1.1.3), encoded by GJPNBCKF_00894 or GJPNBCKF_03267.
- ATP + D-Glutamate + UDP-N-acetylmuramoyl-L-alanine => Phosphate + H+ + ADP + UDP-N-acetylmuramoyl-L-alanyl-D-glutamate in the cytosol. UDP-N-acetylmuramoyl-L-alanine:D-glutamate ligase(ADP-forming) (EC 6.3.2.9), encoded by GJPNBCKF_01585.
- ATP + meso-2,6-Diaminopimelate + UDP-N-acetylmuramoyl-L-alanyl-D-glutamate => Phosphate + H+ + ADP + UDP-N-acetylmuramoyl-L-alanyl-D-gamma-glutamyl-meso-2-6-diaminopimelate in the cytosol. UDP-N-acetylmuramoyl-L-alanyl-D-glutamate:(L)-meso-2,6-diaminoheptanedioate gamma-ligase (ADP-forming) (EC 6.3.2.13), encoded by GJPNBCKF_01582.
- ATP + Ala-Ala + UDP-N-acetylmuramoyl-L-alanyl-D-gamma-glutamyl-meso-2-6-diaminopimelate => Phosphate + H+ + ADP + UDP-N-acetylmuramoyl-L-alanyl-D-glutamyl-6-carboxy-L-lysyl-D-alanyl- D-alanine in the cytosol. UDP-N-acetylmuramoyl-L-alanyl-D-glutamyl-meso-2,6-diaminoheptanedioate:D-alanyl-D-alanine ligase(ADP-forming) (EC 6.3.2.10), encoded by GJPNBCKF_01583.
- Undecaprenylphosphate + UDP-N-acetylmuramoyl-L-alanyl-D-glutamyl-6-carboxy-L-lysyl-D-alanyl- D-alanine <=> UMP + Undecaprenyl-diphospho-N-acetylmuramoyl-L-alanyl-D-glutamyl-meso-2-6-diaminopimeloyl-D-alanyl-D-alanine in the cytosol. UDP-N-acetylmuramoyl-L-alanyl-gamma-D-glutamyl-meso-2,6-diaminopimeloyl-D-alanyl-D-alanine:undecaprenyl-phosphate phospho-N-acetylmuramoyl-pentapeptide-transferase (EC 2.7.8.13), encoded by GJPNBCKF_01584.
- Undecaprenylphosphate + UDPMurAc(oyl-L-Ala-D-gamma-Glu-L-Lys-D-Ala-D-Ala) <=> UMP + MurAc(oyl-L-Ala-D-gamma-Glu-L-Lys-D-Ala-D-Ala)-diphospho- undecaprenol in the cytosol. UDPMurAc(oyl-L-Ala-D-gamma-Glu-L-Lys-D-Ala-D-Ala):undecaprenyl-phosphate phospho-N-acetylmuramoyl-pentapeptide-transferase (EC 2.7.8.13), encoded by GJPNBCKF_01584.
- UDP-N-acetylglucosamine + MurAc(oyl-L-Ala-D-gamma-Glu-L-Lys-D-Ala-D-Ala)-diphospho- undecaprenol <=> UDP + Undecaprenyl-diphospho-N-acetylmuramoyl-(N-acetylglucosamine)-L-alanyl-gamma-D-glutamyl-L-lysyl-D-alanyl-D-alanine in the cytosol. UDP-N-acetyl-D-glucosamine:N-acetyl-alpha-D-muramyl(oyl-L-Ala-gamma-D-Glu-L-Lys-D-Ala-D-Ala)-diphosphoundecaprenol 4-beta-N-acetylglucosaminlytransferase (EC 2.4.1.227), encoded by GJPNBCKF_01587.
- UDP-N-acetylglucosamine + Undecaprenyl-diphospho-N-acetylmuramoyl-L-alanyl-D-glutamyl-meso-2-6-diaminopimeloyl-D-alanyl-D-alanine <=> UDP + Undecaprenyl-diphospho-N-acetylmuramoyl--N-acetylglucosamine-L-ala-D-glu-meso-2-6-diaminopimeloyl-D-ala-D-ala in the cytosol. UDP-N-acetyl-D-glucosamine:undecaprenyl-diphospho-N-acetylmuramoyl-L-alanyl-gamma-D-glutamyl-meso-2,6-diaminopimeloyl-D-alanyl-D-alanine 4-beta-N-acetylglucosaminlytransferase (EC 2.4.1.227), encoded by GJPNBCKF_01587.
- Phosphoenolpyruvate + UDP-N-acetylglucosamine => Phosphate + UDP-N-acetylglucosamine enolpyruvate in the cytosol. Phosphoenolpyruvate:UDP-N-acetyl-D-glucosamine 1-carboxyvinyl-transferase (EC 2.5.1.7), encoded by GJPNBCKF_01996.
- H+ + NADH + UDP-N-acetylglucosamine enolpyruvate => NAD + UDP-MurNAc in the cytosol. UDP-N-acetylmuramate:NADP+ oxidoreductase (EC 1.3.1.98, 1.1.1.158), encoded by GJPNBCKF_04341.
- ATP + L-Alanine + UDP-MurNAc => Phosphate + H+ + ADP + UDP-N-acetylmuramoyl-L-alanine in the cytosol. UDP-N-acetylmuramate:L-alanine ligase (ADP-forming) (EC 6.3.2.8), encoded by GJPNBCKF_01588.
- H+ + NADPH + UDP-N-acetylglucosamine enolpyruvate => NADP + UDP-MurNAc in the cytosol. UDP-N-acetylmuramate:NADP+ oxidoreductase (EC 1.3.1.98, 1.1.1.158), encoded by GJPNBCKF_04341.
- ATP + 2 D-Alanine => Phosphate + H+ + ADP + Ala-Ala in the cytosol. D-AlanineD-Alanine ligase (ADP-forming) (EC 6.3.2.4), encoded by GJPNBCKF_01589 or GJPNBCKF_02453.
- ATP + Ala-Ala + UDP-N-acetylmuramoyl-L-alanyl-D-glutamyl-L-lysine => Phosphate + H+ + ADP + UDP-N-acetylmuramoyl-L-alanyl-D-glutamyl-L-lysyl-D-alanyl-D-alanine in the cytosol. UDP-N-acetylmuramoyl-L-alanyl-D-glutamyl-L-lysine:alanyl-D-alanine ligase (ADP-forming) (EC 6.3.2.10), encoded by GJPNBCKF_01583.